inosine-5'-phosphate biosynthesis I in an organism or community that the file does not name
Subsystem of miBC2022_Anaerocaecibacter_muris_CLA_AA_M11-draft (thh32/MiMiC2), a genome-scale metabolic model of an organism or community that the file does not name. It holds 5 reactions and 3 genes.

reaction | equation | compartment | EC | gene rule | PMID
rxn00800_c0: N6-(1,2-dicarboxyethyl)AMP AMP-lyase (fumarate-forming) | Adenylosuccinate <=> AMP + Fumarate | cytosol | 4.3.2.2 | NODE_5_length_175385_cov_428.275281_97876_99270 | -
rxn03136_c0: 1-(5'-Phosphoribosyl)-5-amino-4-(N-succinocarboxamide)-imidazole AMP-lyase | SAICAR <=> H+ + Fumarate + AICAR | cytosol | 4.3.2.2 | NODE_5_length_175385_cov_428.275281_97876_99270 | -
rxn03137_c0: 10-Formyltetrahydrofolate:5'-phosphoribosyl-5-amino-4-imidazolecarboxamide formyltransferase | 10-Formyltetrahydrofolate + AICAR <=> Tetrahydrofolate + FAICAR | cytosol | 3.5.4.10 | NODE_2_length_399085_cov_448.486211_169177_170784 | -
rxn00832_c0: IMP 1,2-hydrolase (decyclizing) | H2O + IMP <=> FAICAR | cytosol | 2.1.2.3 | NODE_2_length_399085_cov_448.486211_169177_170784 | -
rxn03147_c0: 1-(5-Phosphoribosyl)-5-amino-4-carboxyimidazole:L-aspartate ligase (ADP-forming) | ATP + L-Aspartate + 5'-Phosphoribosyl-4-carboxy-5-aminoimidazole => H+ + ADP + Phosphate + SAICAR | cytosol | 6.3.2.6 | NODE_2_length_399085_cov_448.486211_166190_166882 | -